One subsystem of Oscillatoria_nigro-viridis_PCC_7112_net_KBase_model (jackmeersman/ComputationalBiologyResearch), a genome-scale metabolic model of an organism or community that the file does not name: 29 reactions and 30 genes.
The model file names no subsystems; reactions are grouped by the subsystem or pathway that their identifiers have in BiGG, VMH, KEGG or MetaCyc, so a group may be only a fragment of its pathway.

reaction | equation | compartment | EC | gene rule | PMID
Creatinine iminohydrolase | H2O + H+ + Creatinine <=> NH3 + N-Methylhydantoin | cytosol_0 | 3.5.4.1, 3.5.4.21 | kb|g.26006.CDS.1696 or kb|g.26006.CDS.7180 | -
1-Pyrroline-4-hydroxy-2-carboxylate aminohydrolase (decyclizing) | NH3 + 2,5-Dioxopentanoate => H2O + H+ + 1-Pyrroline-4-hydroxy-2-carboxylate | cytosol_0 | 3.5.4.22 | kb|g.26006.CDS.2630 | -
gamma-glutamyl-gamma aminobutyric acid dehydrogenase | H2O + NADP + gamma-glutamyl-gamma-butyraldehyde => NADPH + 2 H+ + gamma-Glutamyl-GABA | cytosol_0 | 1.2.1.- | kb|g.26006.CDS.7215 | -
Proline dehydrogenase | FAD + L-Proline <=> FADH2 + 1-Pyrroline-5-carboxylate | cytosol_0 | 1.5.99.8 | kb|g.26006.CDS.1153 | -
L-Proline:NADP+ 5-oxidoreductase | NADP + L-Proline <=> NADPH + 2 H+ + 1-Pyrroline-5-carboxylate | cytosol_0 | 1.5.1.2 | kb|g.26006.CDS.6282 | -
L-Proline:NAD+ 5-oxidoreductase | NAD + L-Proline <=> NADH + 2 H+ + 1-Pyrroline-5-carboxylate | cytosol_0 | 1.5.1.2 | kb|g.26006.CDS.6282 | -
N2-Acetyl-L-ornithine:2-oxoglutarate aminotransferase | 2-Oxoglutarate + N-Acetylornithine <=> L-Glutamate + 2-Acetamido-5-oxopentanoate | cytosol_0 | 2.6.1.11 | kb|g.26006.CDS.1231 or kb|g.26006.CDS.7873 | -
ATP:L-glutamate 5-phosphotransferase | ATP + L-Glutamate <=> ADP + L-Glutamyl 5-phosphate | cytosol_0 | 2.7.2.11 | kb|g.26006.CDS.1745 | -
L glutamate 5 semialdehyde NADP 5 oxidoreductase phosphorylating | NADPH + H+ + L-Glutamyl 5-phosphate => NADP + Phosphate + L-Glutamate5-semialdehyde | cytosol_0 | 1.2.1.41 | kb|g.26006.CDS.1782 or kb|g.26006.CDS.6944 | -
L-glutamate 5-semialdehyde dehydratase (spontaneous) | L-Glutamate5-semialdehyde => H2O + H+ + 1-Pyrroline-5-carboxylate | cytosol_0 | - | unknown gene | -
L-Glutamate 5-semialdehyde:NAD+ oxidoreductase | H2O + NAD + L-Glutamate5-semialdehyde => NADH + L-Glutamate + 2 H+ | cytosol_0 | 1.2.1.88, 1.5.1.12 | kb|g.26006.CDS.1153 | -
Acetyl-CoA:L-glutamate N-acetyltransferase | Acetyl-CoA + L-Glutamate => CoA + H+ + N-Acetyl-L-glutamate | cytosol_0 | 2.3.1.1 | kb|g.26006.CDS.2753 | -
N2-Acetyl-L-ornithine:L-glutamate N-acetyltransferase | L-Glutamate + N-Acetylornithine <=> Ornithine + N-Acetyl-L-glutamate | cytosol_0 | 2.3.1.35 | kb|g.26006.CDS.2753 | -
L ornithine carboxy lyase putrescine forming | Ornithine + H+ => CO2 + Putrescine | cytosol_0 | 4.1.1.17 | kb|g.26006.CDS.3032 | -
N2-Acetyl-L-ornithine amidohydrolase | H2O + N-Acetylornithine <=> Acetate + Ornithine | cytosol_0 | 3.5.1.14, 3.5.1.16 | kb|g.26006.CDS.1279 | -
L Arginine 4 aminobutanoate amidinotransferase | L-Arginine + GABA <=> Ornithine + 4-Guanidinobutanoate | cytosol_0 | 2.1.4.1 | kb|g.26006.CDS.7252 or kb|g.26006.CDS.3647 | -
Carbamoyl-phosphate:L-ornithine carbamoyltransferase | Ornithine + Carbamoylphosphate => Phosphate + H+ + Citrulline | cytosol_0 | 2.1.3.3 | kb|g.26006.CDS.6919 | -
4-Guanidinobutanoate amidinohydrolase | H2O + 4-Guanidinobutanoate <=> Urea + GABA | cytosol_0 | 3.5.3.7 | kb|g.26006.CDS.7199 or kb|g.26006.CDS.3791 | -
Urea:carbon-dioxide ligase (ADP-forming) | ATP + Urea + H2CO3 => ADP + Phosphate + H+ + Allophanate | cytosol_0 | 6.3.4.6 | kb|g.26006.CDS.1661 | -
Urea-1-carboxylate amidohydrolase | H2O + 3 H+ + Allophanate => 2 CO2 + 2 NH3 | cytosol_0 | 3.5.1.54 | kb|g.26006.CDS.1706 | -
ATP:N-acetyl-L-glutamate 5-phosphotransferase | ATP + N-Acetyl-L-glutamate <=> ADP + n-acetylglutamyl-phosphate | cytosol_0 | 2.7.2.8 | ((kb|g.26006.CDS.563)) or ((kb|g.26006.CDS.563)) | -
N acetyl L glutamate 5 semialdehyde NADP 5 oxidoreductase phosphrylating | NADPH + H+ + n-acetylglutamyl-phosphate => NADP + Phosphate + 2-Acetamido-5-oxopentanoate | cytosol_0 | 1.2.1.38 | kb|g.26006.CDS.5112 | -
L arginine carboxy lyase agmatine forming | L-Arginine + H+ => CO2 + Agmatine | cytosol_0 | 4.1.1.19 | ((kb|g.26006.CDS.627)) or ((kb|g.26006.CDS.2550)) | -
Agmatine amidinohydrolase | H2O + Agmatine => Urea + Putrescine | cytosol_0 | 3.5.3.11 | kb|g.26006.CDS.7547 | -
carbamoyl-phosphate:N2-acetyl-L-ornithine carbamoyltransferase | Carbamoylphosphate + N-Acetylornithine => Phosphate + H+ + N-Acetyl-L-citrulline | cytosol_0 | 2.1.3.9 | kb|g.26006.CDS.7171 or kb|g.26006.CDS.2931 | -
trans 4 Hydroxy L proline acceptor oxidoreductase | FAD + trans-4-Hydroxy-L-proline <=> FADH2 + 3-Hydroxy-L-1-pyrroline-5-carboxylate | cytosol_0 | 1.5.-.- | kb|g.26006.CDS.1153 | -
4-Aminobutyraldehyde:NAD+ oxidoreductase | H2O + NADP + 4-Aminobutanal => NADPH + 2 H+ + GABA | cytosol_0 | 1.2.1.3 | kb|g.26006.CDS.6357 or kb|g.26006.CDS.3743 | -
4-aminobutanal:NAD+ 1-oxidoreductase | H2O + NAD + 4-Aminobutanal => NADH + 2 H+ + GABA | cytosol_0 | 1.2.1.-, 1.2.1.19, 1.2.1.3 | ((kb|g.26006.CDS.3743 or kb|g.26006.CDS.6357)) or ((kb|g.26006.CDS.7215)) | -
rxn05126 | H2O + NAD + gamma-glutamyl-gamma-butyraldehyde => NADH + 2 H+ + gamma-Glutamyl-GABA | cytosol_0 | 1.2.1.- | kb|g.26006.CDS.7215 | -

Subsystem: Arginine and proline metabolism